Primary bile acid biosynthesis in Lactobacillus delbrueckii subsp. delbrueckii DSM 20074 = JCM 1012
Subsystem of Lactobacillus delbrueckii subsp. delbrueckii DSM 20074 = JCM 1012 (Tjmoutinho/Lactobacillus), a genome-scale metabolic model of Lactobacillus delbrueckii subsp. delbrueckii DSM 20074 = JCM 1012. It holds 6 reactions and 3 genes.
The model file names no subsystems; reactions are grouped by the subsystem or pathway that their identifiers have in BiGG, VMH, KEGG or MetaCyc, so a group may be only a fragment of its pathway.

1. chenodeoxycholoyltaurine amidohydrolase, EC 3.5.1.24, 3.5.1.74
   H2O + Taurochenodeoxycholate <-> Taurine + Chenodiol  (cytosol)
   Genes: 1423823_._3_._peg_._1810 or 1423823_._3_._peg_._271

2. Taurocholate amidohydrolase, EC 3.5.1.24
   H2O + Taurocholate <-> Taurine + Cholate  (cytosol)
   Genes: 1423823_._3_._peg_._1810 or 1423823_._3_._peg_._271

3. Glycocholate amidohydrolase, EC 3.5.1.24
   H2O + Glycocholate <-> Glycine + Cholate  (cytosol)
   Genes: 1423823_._3_._peg_._1810 or 1423823_._3_._peg_._271

4. Glycochenodeoxycholate amidohydrolase, EC 3.5.1.24
   H2O + Glycochenodeoxycholate <-> Glycine + Chenodiol  (cytosol)
   Genes: 1423823_._3_._peg_._1810 or 1423823_._3_._peg_._271

5. 3alpha,7alpha,12alpha-trihydroxy-5beta-cholanoyl-CoA:propanoyl-CoA C-acyltransferase, EC 2.3.1.176
   Propionyl-CoA + Choloyl-CoA <-> CoA + 3alpha,7alpha,12alpha-Trihydroxy-5beta-24-oxocholestanoyl-CoA  (cytosol)
   Genes: 1423823_._3_._peg_._1617

6. Propanoyl-CoA:acetyl-CoA C-acyltransferase, EC 2.3.1.176
   Propionyl-CoA + Chenodeoxycholoyl-CoA <-> CoA + 3alpha,7alpha-Dihydroxy-5beta-24-oxocholestanoyl-CoA  (cytosol)
   Genes: 1423823_._3_._peg_._1617